A KEGG organism pathway
Organism: Polaromonas naphthalenivorans (Prokaryotes > Bacteria > Betaproteobacteria > Polaromonas)
Derived from the reference map by orthology, which does not show that the pathway is active here.

Reaction sequence 1
1. CO2 + D-Ribulose 1,5-bisphosphate => 3-Phospho-D-glycerate. D-Ribulose 1,5-bisphosphate + CO2 + H2O <=> 2 3-Phospho-D-glycerate (R00024, EC 4.1.1.39). Catalysed by ribulose-bisphosphate carboxylase large chain: Pnap_1978.
2. 3-Phospho-D-glycerate <=> 3-Phospho-D-glyceroyl phosphate. ATP + 3-Phospho-D-glycerate <=> ADP + 3-Phospho-D-glyceroyl phosphate (R01512, EC 2.7.2.3). Catalysed by phosphoglycerate kinase: Pnap_1987, Pnap_3874.
3. 3-Phospho-D-glyceroyl phosphate <=> D-Glyceraldehyde 3-phosphate. D-Glyceraldehyde 3-phosphate + Orthophosphate + NAD+ <=> 3-Phospho-D-glyceroyl phosphate + NADH + H+ (R01061, EC 1.2.1.12). Catalysed by glyceraldehyde 3-phosphate dehydrogenase (phosphorylating): Pnap_1986, Pnap_4055.
4. D-Glyceraldehyde 3-phosphate <=> Glycerone phosphate (R01015, EC 5.3.1.1). Catalysed by triosephosphate isomerase (TIM): Pnap_1422.
5. D-Glyceraldehyde 3-phosphate + Glycerone phosphate <=> D-Fructose 1,6-bisphosphate. D-Fructose 1,6-bisphosphate <=> Glycerone phosphate + D-Glyceraldehyde 3-phosphate (R01068, EC 4.1.2.13). Catalysed by fructose-bisphosphate aldolase, class II: Pnap_1988, Pnap_3869.
6. D-Fructose 1,6-bisphosphate => D-Fructose 6-phosphate. D-Fructose 1,6-bisphosphate + H2O <=> D-Fructose 6-phosphate + Orthophosphate (R00762, EC 3.1.3.11). Catalysed by fructose-1,6-bisphosphatase I / sedoheptulose-1,7-bisphosphatase: Pnap_1982; fructose-1,6-bisphosphatase I: Pnap_1067.
7. D-Fructose 6-phosphate + D-Glyceraldehyde 3-phosphate <=> D-Erythrose 4-phosphate + D-Xylulose 5-phosphate (R01067, EC 2.2.1.1). Catalysed by transketolase: Pnap_1984, Pnap_4056, Pnap_4499.
8. D-Erythrose 4-phosphate + Glycerone phosphate => Sedoheptulose 1,7-bisphosphate. Sedoheptulose 1,7-bisphosphate <=> Glycerone phosphate + D-Erythrose 4-phosphate (R01829, EC 4.1.2.13). Catalysed by fructose-bisphosphate aldolase, class II: Pnap_1988, Pnap_3869.
9. From the product of step 7: D-Erythrose 4-phosphate + D-Fructose 6-phosphate <=> Sedoheptulose 7-phosphate + D-Glyceraldehyde 3-phosphate. Sedoheptulose 7-phosphate + D-Glyceraldehyde 3-phosphate <=> D-Erythrose 4-phosphate + D-Fructose 6-phosphate (R08575, EC 2.2.1.2). Catalysed by transaldolase: Pnap_0654, Pnap_4495.
10. From the product of step 8: Sedoheptulose 1,7-bisphosphate => Sedoheptulose 7-phosphate. Sedoheptulose 1,7-bisphosphate + H2O <=> Sedoheptulose 7-phosphate + Orthophosphate (R01845, EC 3.1.3.11, 3.1.3.37). Catalysed by fructose-1,6-bisphosphatase I / sedoheptulose-1,7-bisphosphatase: Pnap_1982.
11. Sedoheptulose 7-phosphate + D-Glyceraldehyde 3-phosphate <=> D-Ribose 5-phosphate + D-Xylulose 5-phosphate (R01641, EC 2.2.1.1). Catalysed by transketolase: Pnap_1984, Pnap_4056, Pnap_4499.
12. D-Ribose 5-phosphate <=> D-Ribulose 5-phosphate (R01056, EC 5.3.1.6). Catalysed by ribose 5-phosphate isomerase A: Pnap_2616.
13. From the product of step 11: D-Xylulose 5-phosphate <=> D-Ribulose 5-phosphate. D-Ribulose 5-phosphate <=> D-Xylulose 5-phosphate (R01529, EC 5.1.3.1). Catalysed by ribulose-phosphate 3-epimerase: Pnap_1981, Pnap_3660.
14. D-Ribulose 5-phosphate => D-Ribulose 1,5-bisphosphate. ATP + D-Ribulose 5-phosphate <=> ADP + D-Ribulose 1,5-bisphosphate (R01523, EC 2.7.1.19). Catalysed by phosphoribulokinase: Pnap_1983.

Reaction sequence 2
1. alpha-D-Glucose => alpha-D-Glucose 6-phosphate. ATP + alpha-D-Glucose <=> ADP + alpha-D-Glucose 6-phosphate (R01786, EC 2.7.1.2). Catalysed by glucokinase: Pnap_3695.
2. alpha-D-Glucose 6-phosphate <=> D-Fructose 6-phosphate (R13199, EC 5.3.1.9). Catalysed by glucose-6-phosphate isomerase: Pnap_0655.
3. D-Fructose 6-phosphate => D-Fructose 1,6-bisphosphate. ATP + D-Fructose 6-phosphate <=> ADP + D-Fructose 1,6-bisphosphate (R00756, EC 2.7.1.11). Catalysed by 6-phosphofructokinase 2: Pnap_2080; ATP-dependent phosphofructokinase / diphosphate-dependent phosphofructokinase: Pnap_3557.
4. D-Fructose 1,6-bisphosphate <=> Glycerone phosphate + D-Glyceraldehyde 3-phosphate. Reaction R01068 (Pnap_1988, Pnap_3869), as in step 5 of reaction sequence 1.
5. Glycerone phosphate <=> D-Glyceraldehyde 3-phosphate. Reaction R01015 (Pnap_1422), as in step 4 of reaction sequence 1.
6. D-Glyceraldehyde 3-phosphate <=> 3-Phospho-D-glyceroyl phosphate. Reaction R01061 (Pnap_1986, Pnap_4055), as in step 3 of reaction sequence 1.
7. 3-Phospho-D-glyceroyl phosphate <=> 3-Phospho-D-glycerate. Reaction R01512 (Pnap_1987, Pnap_3874), as in step 2 of reaction sequence 1.
8. 3-Phospho-D-glycerate <=> 2-Phospho-D-glycerate. 2-Phospho-D-glycerate <=> 3-Phospho-D-glycerate (R01518, EC 5.4.2.11). Catalysed by 2,3-bisphosphoglycerate-dependent phosphoglycerate mutase: Pnap_0927; 2,3-bisphosphoglycerate-dependent phosphoglycerate mutase: Pnap_0514.
9. 2-Phospho-D-glycerate <=> Phosphoenolpyruvate. 2-Phospho-D-glycerate <=> Phosphoenolpyruvate + H2O (R00658, EC 4.2.1.11). Catalysed by enolase 1/2/3: Pnap_1183.
10. Phosphoenolpyruvate => Pyruvate. ATP + Pyruvate <=> ADP + Phosphoenolpyruvate (R00200, EC 2.7.1.40). Catalysed by pyruvate kinase: Pnap_3873.

Reaction sequence 3
1. Acetyl-CoA + Oxaloacetate <=> Citrate. Citrate + CoA <=> Acetyl-CoA + H2O + Oxaloacetate (R00351, EC 2.3.3.1). Catalysed by citrate synthase: Pnap_0845, Pnap_3037.
2. Citrate => Isocitrate. Citrate <=> cis-Aconitate + H2O (R01325, EC 4.2.1.3). Catalysed by aconitate hydratase 2 / 2-methylisocitrate dehydratase: Pnap_3027; aconitate hydratase A / 2-methylisocitrate dehydratase: Pnap_3024. Then: Isocitrate <=> cis-Aconitate + H2O (R01900, EC 4.2.1.3). Catalysed by aconitate hydratase 2 / 2-methylisocitrate dehydratase: Pnap_3027; aconitate hydratase A / 2-methylisocitrate dehydratase: Pnap_3024. Alternatively: Citrate <=> Isocitrate (R01324, EC 4.2.1.3). Catalysed by aconitate hydratase 2 / 2-methylisocitrate dehydratase: Pnap_3027; aconitate hydratase A / 2-methylisocitrate dehydratase: Pnap_3024.
3. Isocitrate => 2-Oxoglutarate. Isocitrate + NADP+ <=> Oxalosuccinate + NADPH + H+ (R01899, EC 1.1.1.42). Catalysed by isocitrate dehydrogenase: Pnap_1930, Pnap_3680. Then: Oxalosuccinate <=> 2-Oxoglutarate + CO2 (R00268, EC 1.1.1.42). Catalysed by isocitrate dehydrogenase: Pnap_1930, Pnap_3680. Alternatively: Isocitrate + NADP+ <=> 2-Oxoglutarate + CO2 + NADPH + H+ (R00267, EC 1.1.1.42). Catalysed by isocitrate dehydrogenase: Pnap_1930, Pnap_3680.
4. 2-Oxoglutarate + Enzyme N6-(lipoyl)lysine => [Dihydrolipoyllysine-residue succinyltransferase] S-succinyldihydrolipoyllysine. 2-Oxoglutarate + Thiamin diphosphate <=> 3-Carboxy-1-hydroxypropyl-ThPP + CO2 (R00621, EC 1.2.4.2). Catalysed by 2-oxoglutarate dehydrogenase E1 component: Pnap_1856. Then: 3-Carboxy-1-hydroxypropyl-ThPP + Enzyme N6-(lipoyl)lysine <=> [Dihydrolipoyllysine-residue succinyltransferase] S-succinyldihydrolipoyllysine + Thiamin diphosphate (R03316, EC 1.2.4.2). Catalysed by 2-oxoglutarate dehydrogenase E1 component: Pnap_1856. Alternatively: 2-Oxoglutarate + Enzyme N6-(lipoyl)lysine <=> [Dihydrolipoyllysine-residue succinyltransferase] S-succinyldihydrolipoyllysine + CO2 (R01700, EC 1.2.4.2). Catalysed by 2-oxoglutarate dehydrogenase E1 component: Pnap_1856.
5. [Dihydrolipoyllysine-residue succinyltransferase] S-succinyldihydrolipoyllysine => Succinyl-CoA + Enzyme N6-(dihydrolipoyl)lysine. Succinyl-CoA + Enzyme N6-(dihydrolipoyl)lysine <=> CoA + [Dihydrolipoyllysine-residue succinyltransferase] S-succinyldihydrolipoyllysine (R02570, EC 2.3.1.61). Catalysed by 2-oxoglutarate dehydrogenase E2 component (dihydrolipoamide succinyltransferase): Pnap_1857.
6. Enzyme N6-(dihydrolipoyl)lysine => Enzyme N6-(lipoyl)lysine. Enzyme N6-(dihydrolipoyl)lysine + NAD+ <=> Enzyme N6-(lipoyl)lysine + NADH + H+ (R07618, EC 1.8.1.4). Catalysed by dihydrolipoyl dehydrogenase: Pnap_1784, Pnap_1858.
7. Succinyl-CoA <=> Succinate. ATP + Succinate + CoA <=> ADP + Orthophosphate + Succinyl-CoA (R00405, EC 6.2.1.5). Catalysed by succinyl-CoA synthetase alpha subunit: Pnap_3952; succinyl-CoA synthetase beta subunit: Pnap_3953. Alternatively: Succinyl-CoA + Acetate <=> Acetyl-CoA + Succinate (R10343, EC 2.8.3.18). Catalysed by succinyl-CoA:acetate CoA-transferase: Pnap_0073.
8. Succinate <=> Fumarate. Quinone + Succinate <=> Hydroquinone + Fumarate (R02164, EC 1.3.5.1). Catalysed by succinate dehydrogenase flavoprotein subunit: Pnap_3034; succinate dehydrogenase iron-sulfur subunit: Pnap_3035; succinate dehydrogenase cytochrome b subunit: Pnap_3032; succinate dehydrogenase membrane anchor subunit: Pnap_3033.
9. Fumarate <=> (S)-Malate. (S)-Malate <=> Fumarate + H2O (R01082, EC 4.2.1.2). Catalysed by fumarate hydratase, class I: Pnap_2883; fumarate hydratase, class II: Pnap_2882.
10. (S)-Malate <=> Oxaloacetate. (S)-Malate + NAD+ <=> Oxaloacetate + NADH + H+ (R00342, EC 1.1.1.37). Catalysed by malate dehydrogenase: Pnap_3030.

Reaction sequence 4
1. Acetyl-CoA + Oxaloacetate <=> Citrate. Reaction R00351 (Pnap_0845, Pnap_3037), as in step 1 of reaction sequence 3.
2. Citrate => cis-Aconitate. Reaction R01325 (Pnap_3027, Pnap_3024), as in step 2 of reaction sequence 3.
3. cis-Aconitate => Isocitrate. Reaction R01900 (Pnap_3027, Pnap_3024), as in step 2 of reaction sequence 3.
4. Isocitrate => Glyoxylate. Isocitrate <=> Succinate + Glyoxylate (R00479, EC 4.1.3.1). Catalysed by isocitrate/methylisocitrate lyase: Pnap_2855.
5. Acetyl-CoA + Glyoxylate <=> (S)-Malate. (S)-Malate + CoA <=> Acetyl-CoA + H2O + Glyoxylate (R00472, EC 2.3.3.9). Catalysed by malate synthase: Pnap_3683.
6. (S)-Malate <=> Oxaloacetate. Reaction R00342 (Pnap_3030), as in step 10 of reaction sequence 3.

Reaction sequence 5
1. Glycine + Lipoylprotein <=> [Protein]-S8-aminomethyldihydrolipoyllysine + CO2 (R03425, EC 1.4.4.2). Catalysed by glycine cleavage system P protein (glycine dehydrogenase): Pnap_2685.
2. [Protein]-S8-aminomethyldihydrolipoyllysine + Tetrahydrofolate <=> Dihydrolipoylprotein + 5,10-Methylenetetrahydrofolate + Ammonia (R04125, EC 2.1.2.10). Catalysed by glycine cleavage system T protein (aminomethyltransferase): Pnap_2683.
3. Dihydrolipoylprotein => Lipoylprotein. Dihydrolipoylprotein + NAD+ <=> Lipoylprotein + NADH + H+ (R03815, EC 1.8.1.4). Catalysed by dihydrolipoyl dehydrogenase: Pnap_1784, Pnap_1858.
4. From the substrate of step 2: Glycine + Tetrahydrofolate => Ammonia + 5,10-Methylenetetrahydrofolate. Glycine + Tetrahydrofolate + NAD+ <=> 5,10-Methylenetetrahydrofolate + Ammonia + CO2 + NADH + H+ (R01221, EC 1.4.1.27). Catalysed by glycine cleavage system P protein (glycine dehydrogenase): Pnap_2685; dihydrolipoyl dehydrogenase: Pnap_1784, Pnap_1858; glycine cleavage system T protein (aminomethyltransferase): Pnap_2683; glycine cleavage system H protein: Pnap_2684.

Reaction sequence 6
1. 3-Phospho-D-glycerate => 3-Phosphonooxypyruvate. 3-Phospho-D-glycerate + NAD+ <=> 3-Phosphonooxypyruvate + NADH + H+ (R01513, EC 1.1.1.95). Catalysed by D-3-phosphoglycerate dehydrogenase / 2-oxoglutarate reductase: Pnap_1854, Pnap_1916.
2. 3-Phosphonooxypyruvate => O-Phospho-L-serine. O-Phospho-L-serine + 2-Oxoglutarate <=> 3-Phosphonooxypyruvate + L-Glutamate (R04173, EC 2.6.1.52). Catalysed by phosphoserine aminotransferase: Pnap_2792.
3. O-Phospho-L-serine => L-Serine. O-Phospho-L-serine + H2O <=> L-Serine + Orthophosphate (R00582, EC 3.1.3.3). Catalysed by phosphoserine phosphatase: Pnap_2554.

Reaction sequence 7
1. L-Serine => O-Acetyl-L-serine. L-Serine + Acetyl-CoA <=> O-Acetyl-L-serine + CoA (R00586, EC 2.3.1.30). Catalysed by serine O-acetyltransferase: Pnap_0539, Pnap_1382, Pnap_2311.
2. O-Acetyl-L-serine + Hydrogen sulfide => L-Cysteine. O-Acetyl-L-serine + Hydrogen sulfide <=> L-Cysteine + Acetate (R00897, EC 2.5.1.47). Catalysed by cysteine synthase: Pnap_0562, Pnap_3445.

Reaction sequence 8
1. Acetyl-CoA <=> Acetyl phosphate. Acetyl-CoA + Orthophosphate <=> CoA + Acetyl phosphate (R00230, EC 2.3.1.8). Catalysed by phosphate acetyltransferase: Pnap_3568.
2. Acetyl phosphate <=> Acetate. ATP + Acetate <=> ADP + Acetyl phosphate (R00315, EC 2.7.2.1). Catalysed by acetate kinase: Pnap_3569, Pnap_4498, Pnap_4526.

Reaction sequence 9 (genes listed for only part of it)
1. beta-D-Glucose 6-phosphate => D-Glucono-1,5-lactone 6-phosphate. beta-D-Glucose 6-phosphate + NADP+ <=> D-Glucono-1,5-lactone 6-phosphate + NADPH + H+ (R02736, EC 1.1.1.363, 1.1.1.49). Catalysed by glucose-6-phosphate 1-dehydrogenase: Pnap_0653, Pnap_3694. Alternatively: beta-D-Glucose 6-phosphate + NAD+ <=> D-Glucono-1,5-lactone 6-phosphate + NADH + H+ (R10907, EC 1.1.1.363). Catalysed by glucose-6-phosphate 1-dehydrogenase: Pnap_0653, Pnap_3694.
2. D-Glucono-1,5-lactone 6-phosphate => 6-Phospho-D-gluconate. Reaction R02035. No gene is listed for this step.
3. 6-Phospho-D-gluconate => D-Ribulose 5-phosphate. 6-Phospho-D-gluconate + NADP+ <=> D-Ribulose 5-phosphate + CO2 + NADPH + H+ (R01528, EC 1.1.1.44). Catalysed by 6-phosphogluconate dehydrogenase: Pnap_4501. Alternatively: 6-Phospho-D-gluconate + NAD+ <=> D-Ribulose 5-phosphate + CO2 + NADH + H+ (R10221, EC 1.1.1.343). Catalysed by 6-phosphogluconate dehydrogenase: Pnap_4501.
4. D-Ribulose 5-phosphate <=> D-Xylulose 5-phosphate. Reaction R01529 (Pnap_1981, Pnap_3660), as in step 13 of reaction sequence 1.
5. From the product of step 3: D-Ribulose 5-phosphate <=> D-Ribose 5-phosphate. Reaction R01056 (Pnap_2616), as in step 12 of reaction sequence 1.
6. D-Ribose 5-phosphate + D-Xylulose 5-phosphate <=> Sedoheptulose 7-phosphate + D-Glyceraldehyde 3-phosphate. Reaction R01641 (Pnap_1984, Pnap_4056, Pnap_4499), as in step 11 of reaction sequence 1.
7. Sedoheptulose 7-phosphate + D-Glyceraldehyde 3-phosphate <=> D-Erythrose 4-phosphate + D-Fructose 6-phosphate. Reaction R08575 (Pnap_0654, Pnap_4495), as in step 9 of reaction sequence 1.
8. D-Erythrose 4-phosphate + D-Xylulose 5-phosphate <=> D-Fructose 6-phosphate + D-Glyceraldehyde 3-phosphate. Reaction R01067 (Pnap_1984, Pnap_4056, Pnap_4499), as in step 7 of reaction sequence 1.
9. D-Fructose 6-phosphate <=> alpha-D-Glucose 6-phosphate. Reaction R13199 (Pnap_0655), as in step 2 of reaction sequence 2.
10. alpha-D-Glucose 6-phosphate <=> beta-D-Glucose 6-phosphate (R02739, EC 5.3.1.9). Catalysed by glucose-6-phosphate isomerase: Pnap_0655.

Reaction sequence 10 (genes listed for only part of it)
1. Glycine => L-Serine. 5,10-Methylenetetrahydrofolate + Glycine + H2O <=> Tetrahydrofolate + L-Serine (R00945, EC 2.1.2.1). Catalysed by glycine hydroxymethyltransferase: Pnap_2907.
2. L-Serine => Hydroxypyruvate. Reaction R00588. No gene is listed for this step.
3. Hydroxypyruvate => D-Glycerate. Reaction R01388. No gene is listed for this step.
4. D-Glycerate => 2-Phospho-D-glycerate. D-Glycerate + ATP <=> 2-Phospho-D-glycerate + ADP (R08572, EC 2.7.1.165). Catalysed by glycerate 2-kinase: Pnap_1018.
5. 2-Phospho-D-glycerate <=> Phosphoenolpyruvate. Reaction R00658 (Pnap_1183), as in step 9 of reaction sequence 2.
6. Phosphoenolpyruvate => Oxaloacetate. Orthophosphate + Oxaloacetate <=> H2O + Phosphoenolpyruvate + CO2 (R00345, EC 4.1.1.31). Catalysed by phosphoenolpyruvate carboxylase: Pnap_3091.
7. Oxaloacetate <=> (S)-Malate. Reaction R00342 (Pnap_3030), as in step 10 of reaction sequence 3.
8. (S)-Malate => L-Malyl-CoA. Reaction R01256. No gene is listed for this step.
9. L-Malyl-CoA <=> Glyoxylate. Reaction R00473. No gene is listed for this step.
10. Glyoxylate => Glycine. Reaction R00588. No gene is listed for this step.

Reaction sequence 11 (genes listed for only part of it)
1. D-Gluconic acid => 2-Dehydro-3-deoxy-D-gluconate. Reaction R01538. No gene is listed for this step.
2. 2-Dehydro-3-deoxy-D-gluconate => 2-Dehydro-3-deoxy-6-phospho-D-gluconate. ATP + 2-Dehydro-3-deoxy-D-gluconate <=> ADP + 2-Dehydro-3-deoxy-6-phospho-D-gluconate (R01541, EC 2.7.1.45). Catalysed by 2-dehydro-3-deoxygluconokinase: Pnap_1486.
3. 2-Dehydro-3-deoxy-6-phospho-D-gluconate <=> D-Glyceraldehyde 3-phosphate + Pyruvate (R05605, EC 4.1.2.14). Catalysed by 2-dehydro-3-deoxyphosphogluconate aldolase / (4S)-4-hydroxy-2-oxoglutarate aldolase: Pnap_2985.
4. D-Glyceraldehyde 3-phosphate <=> 3-Phospho-D-glyceroyl phosphate. Reaction R01061 (Pnap_1986, Pnap_4055), as in step 3 of reaction sequence 1.
5. 3-Phospho-D-glyceroyl phosphate <=> 3-Phospho-D-glycerate. Reaction R01512 (Pnap_1987, Pnap_3874), as in step 2 of reaction sequence 1.

Reaction sequence 12 (genes listed for only part of it)
1. Propanoyl-CoA => (S)-Methylmalonyl-CoA. ATP + Propanoyl-CoA + HCO3- <=> ADP + Orthophosphate + (S)-Methylmalonyl-CoA (R01859, EC 6.4.1.3). Catalysed by propionyl-CoA carboxylase alpha subunit: Pnap_2379; propionyl-CoA carboxylase beta subunit: Pnap_2381.
2. (S)-Methylmalonyl-CoA => (R)-Methylmalonyl-CoA. Reaction R02765. No gene is listed for this step.
3. (R)-Methylmalonyl-CoA <=> Succinyl-CoA (R00833, EC 5.4.99.2). Catalysed by methylmalonyl-CoA mutase: Pnap_2383.

Further reactions
- Acetyl-CoA => Malonyl-CoA. ATP + Acetyl-CoA + HCO3- <=> ADP + Orthophosphate + Malonyl-CoA (R00742, EC 6.4.1.2). Catalysed by acetyl-CoA carboxylase, biotin carboxylase subunit: Pnap_3391; acetyl-CoA carboxylase carboxyl transferase subunit alpha: Pnap_2891; acetyl-CoA carboxylase carboxyl transferase subunit beta: Pnap_3048; acetyl-CoA carboxylase biotin carboxyl carrier protein: Pnap_3392.
- 3-Methylfumaryl-CoA => (3S)-Citramalyl-CoA. 3-Methylfumaryl-CoA + H2O <=> (3S)-Citramalyl-CoA (R09282, EC 4.2.1.153). Catalysed by 3-methylfumaryl-CoA hydratase: Pnap_2143, Pnap_3808.
- (S)-3-Hydroxybutanoyl-CoA <=> Acetoacetyl-CoA. (S)-3-Hydroxybutanoyl-CoA + NAD+ <=> Acetoacetyl-CoA + NADH + H+ (R01975, EC 1.1.1.35). Catalysed by 3-hydroxyacyl-CoA dehydrogenase: Pnap_1842, Pnap_2135, Pnap_3476.
- Acetoacetyl-CoA <=> Acetyl-CoA. 2 Acetyl-CoA <=> CoA + Acetoacetyl-CoA (R00238, EC 2.3.1.16, 2.3.1.9). Catalysed by acetyl-CoA C-acetyltransferase: Pnap_0060, Pnap_0458, Pnap_0797, Pnap_1159, Pnap_1843, Pnap_2804.
- Pyruvate => Phosphoenolpyruvate. ATP + Pyruvate + H2O <=> AMP + Phosphoenolpyruvate + Orthophosphate (R00199, EC 2.7.9.2). Catalysed by pyruvate, water dikinase: Pnap_2081, Pnap_2399.
- Acetoacetyl-CoA <=> (R)-3-Hydroxybutanoyl-CoA. (R)-3-Hydroxybutanoyl-CoA + NADP+ <=> Acetoacetyl-CoA + NADPH + H+ (R01977, EC 1.1.1.36). Catalysed by acetoacetyl-CoA reductase: Pnap_2803.
- (R)-3-Hydroxybutanoyl-CoA <=> Crotonoyl-CoA. (R)-3-Hydroxybutanoyl-CoA <=> Crotonoyl-CoA + H2O (R03027, EC 4.2.1.55). Catalysed by 3-hydroxybutyryl-CoA dehydratase: Pnap_3284.
- D-Ribulose 1,5-bisphosphate => 2-Phosphoglycolate + 3-Phospho-D-glycerate. D-Ribulose 1,5-bisphosphate + Oxygen <=> 3-Phospho-D-glycerate + 2-Phosphoglycolate (R03140, EC 4.1.1.39). Catalysed by ribulose-bisphosphate carboxylase large chain: Pnap_1978.
- Hydrogen peroxide => Oxygen. 2 Hydrogen peroxide <=> Oxygen + 2 H2O (R00009, EC 1.11.1.6). Catalysed by catalase: Pnap_1830, Pnap_1993, Pnap_2662.
- Acetate => Acetyl-CoA. ATP + Acetate + CoA <=> AMP + Diphosphate + Acetyl-CoA (R00235, EC 6.2.1.1). Catalysed by acetyl-CoA synthetase: Pnap_2880.
- 10-Formyltetrahydrofolate => 5,10-Methenyltetrahydrofolate. 5,10-Methenyltetrahydrofolate + H2O <=> 10-Formyltetrahydrofolate + H+ (R01655, EC 3.5.4.9). Catalysed by methylenetetrahydrofolate dehydrogenase (NADP+) / methenyltetrahydrofolate cyclohydrolase: Pnap_1778.
- 5,10-Methenyltetrahydrofolate => 5,10-Methylenetetrahydrofolate. 5,10-Methylenetetrahydrofolate + NADP+ <=> 5,10-Methenyltetrahydrofolate + NADPH (R01220, EC 1.5.1.5). Catalysed by methylenetetrahydrofolate dehydrogenase (NADP+) / methenyltetrahydrofolate cyclohydrolase: Pnap_1778.
- 5,10-Methylenetetrahydrofolate => 5-Methyltetrahydrofolate. 5-Methyltetrahydrofolate + NAD+ <=> 5,10-Methylenetetrahydrofolate + NADH + H+ (R07168, EC 1.5.1.54). Catalysed by methylenetetrahydrofolate reductase (NADH): Pnap_0491.
- Propanoyl-CoA => Propenoyl-CoA. Electron-transferring flavoprotein + Propanoyl-CoA <=> Reduced electron-transferring flavoprotein + Propenoyl-CoA (R04432, EC 1.3.8.1). Catalysed by butyryl-CoA dehydrogenase: Pnap_0459.
- 3-Oxopropanoate => Acetyl-CoA. 3-Oxopropanoate + CoA + NAD+ <=> Acetyl-CoA + CO2 + NADH + H+ (R00705, EC 1.2.1.18, 1.2.1.27). Catalysed by malonate-semialdehyde dehydrogenase (acetylating) / methylmalonate-semialdehyde dehydrogenase: Pnap_3801.
- 3-Oxopropanoate => Acetyl-CoA. 3-Oxopropanoate + CoA + NADP+ <=> Acetyl-CoA + CO2 + NADPH + H+ (R00706, EC 1.2.1.18). Catalysed by malonate-semialdehyde dehydrogenase (acetylating) / methylmalonate-semialdehyde dehydrogenase: Pnap_3801.
- 6-Phospho-D-gluconate => 2-Dehydro-3-deoxy-6-phospho-D-gluconate. 6-Phospho-D-gluconate <=> 2-Dehydro-3-deoxy-6-phospho-D-gluconate + H2O (R02036, EC 4.2.1.12). Catalysed by phosphogluconate dehydratase: Pnap_2986.
- (S)-Malate <=> Pyruvate + CO2. (S)-Malate + NADP+ <=> Pyruvate + CO2 + NADPH + H+ (R00216, EC 1.1.1.40). Catalysed by malate dehydrogenase (oxaloacetate-decarboxylating)(NADP+): Pnap_1010, Pnap_4071.
- D-Ribose 5-phosphate <=> 5-Phospho-alpha-D-ribose 1-diphosphate. ATP + D-Ribose 5-phosphate <=> AMP + 5-Phospho-alpha-D-ribose 1-diphosphate (R01049, EC 2.7.6.1). Catalysed by ribose-phosphate pyrophosphokinase: Pnap_0899.
- 2-Oxoglutarate <=> L-Glutamate. L-Glutamate + NADP+ + H2O <=> 2-Oxoglutarate + Ammonia + NADPH + H+ (R00248, EC 1.4.1.3). Catalysed by glutamate dehydrogenase (NAD(P)+): Pnap_1441.
- (Z)-But-2-ene-1,2,3-tricarboxylate <=> (2S,3R)-3-Hydroxybutane-1,2,3-tricarboxylate. (2S,3R)-3-Hydroxybutane-1,2,3-tricarboxylate <=> (Z)-But-2-ene-1,2,3-tricarboxylate + H2O (R04425, EC 4.2.1.99). Catalysed by aconitate hydratase 2 / 2-methylisocitrate dehydratase: Pnap_3027; aconitate hydratase A / 2-methylisocitrate dehydratase: Pnap_3024.
- D-Glyceraldehyde => D-Glycerate. D-Glyceraldehyde + H2O + Oxidized ferredoxin <=> D-Glycerate + H+ + Reduced ferredoxin (R08571, EC 1.2.7.5). Catalysed by aldehyde:ferredoxin oxidoreductase: Pnap_0049.
- Pyruvate => Acetyl-CoA. Pyruvate + CoA + NAD+ <=> Acetyl-CoA + CO2 + NADH + H+ (R00209, EC 1.2.1.104). Catalysed by pyruvate dehydrogenase E1 component: Pnap_1781, Pnap_4757; dihydrolipoyl dehydrogenase: Pnap_1784, Pnap_1858; pyruvate dehydrogenase E2 component (dihydrolipoyllysine-residue acetyltransferase): Pnap_1782.
- Succinate semialdehyde <=> 4-Hydroxybutanoic acid. 4-Hydroxybutanoic acid + NAD+ <=> Succinate semialdehyde + NADH + H+ (R01644, EC 1.1.1.61). Catalysed by 4-hydroxybutyrate dehydrogenase: Pnap_1943.
- Butanoyl-CoA => Crotonoyl-CoA. Butanoyl-CoA + FAD <=> FADH2 + Crotonoyl-CoA (R01175, EC 1.3.8.1). Catalysed by butyryl-CoA dehydrogenase: Pnap_0459.
- (S)-3-Hydroxybutanoyl-CoA <=> Acetoacetyl-CoA. (S)-3-Hydroxybutanoyl-CoA + NADP+ <=> Acetoacetyl-CoA + NADPH + H+ (R01976, EC 1.1.1.157). Catalysed by 3-hydroxybutyryl-CoA dehydrogenase: Pnap_1915, Pnap_2940.
- 2-Oxoglutarate => Succinyl-CoA. 2-Oxoglutarate + CoA + NAD+ <=> Succinyl-CoA + CO2 + NADH + H+ (R08549, EC 1.2.1.105). Catalysed by 2-oxoglutarate dehydrogenase E1 component: Pnap_1856; dihydrolipoyl dehydrogenase: Pnap_1784, Pnap_1858; 2-oxoglutarate dehydrogenase E2 component (dihydrolipoamide succinyltransferase): Pnap_1857.
- alpha-D-Glucose 6-phosphate <=> beta-D-Fructose 6-phosphate (R02740, EC 5.3.1.9). Catalysed by glucose-6-phosphate isomerase: Pnap_0655.
- L-Serine => Ammonia + Pyruvate. L-Serine <=> Pyruvate + Ammonia (R00220, EC 4.3.1.19). Catalysed by threonine dehydratase: Pnap_0111, Pnap_0644, Pnap_3336.
- Formate => CO2. Formate + NAD+ <=> H+ + CO2 + NADH (R00519, EC 1.17.1.9). Catalysed by formate dehydrogenase major subunit: Pnap_0834; formate dehydrogenase iron-sulfur subunit: Pnap_0835; formate dehydrogenase subunit gamma: Pnap_0837; formate dehydrogenase beta subunit: Pnap_0825.
- D-Gluconic acid => 6-Phospho-D-gluconate. ATP + D-Gluconic acid <=> ADP + 6-Phospho-D-gluconate (R01737, EC 2.7.1.12). Catalysed by gluconokinase: Pnap_0046.
- Formaldehyde => Formate. S-Formylglutathione + H2O <=> Formate + Glutathione (R00527, EC 3.1.2.12). Catalysed by S-formylglutathione hydrolase: Pnap_1229.
- Formaldehyde => Formate. S-(Hydroxymethyl)glutathione + NAD+ <=> S-Formylglutathione + NADH + H+ (R06983, EC 1.1.1.284). Catalysed by S-(hydroxymethyl)glutathione dehydrogenase / alcohol dehydrogenase: Pnap_1230.
- Links beta-D-Glucose and D-Glucono-1,5-lactone. beta-D-Glucose + NAD+ <=> D-Glucono-1,5-lactone + NADH + H+ (R01520, EC 1.1.1.47). Catalysed by glucose 1-dehydrogenase: Pnap_1241.
- D-Glucono-1,5-lactone => D-Gluconic acid. D-Glucono-1,5-lactone + H2O <=> D-Gluconic acid (R01519, EC 3.1.1.17). Catalysed by gluconolactonase: Pnap_0570.
- Links beta-D-Glucose and D-Glucono-1,5-lactone. beta-D-Glucose + NADP+ <=> D-Glucono-1,5-lactone + NADPH + H+ (R01521, EC 1.1.1.47). Catalysed by glucose 1-dehydrogenase: Pnap_1241.

The pathway described above: Carbon metabolism - Polaromonas naphthalenivorans
KEGG pathway pna01200
Class: Pathway map

Carbon metabolism is the most basic aspect of life. This map presents an overall view of central carbon metabolism, where the number of carbons is shown for each compound denoted by a circle, excluding a cofactor (CoA, CoM, THF, or THMPT) that is replaced by an asterisk. The map contains carbon utilization pathways of glycolysis (map00010), pentose phosphate pathway (map00030), and citrate cycle (map00020), and six known carbon fixation pathways (map00710 and map00720) as well as some pathways of methane metabolism (map00680). The six carbon fixation pathways are: (1) reductive pentose phosphate cycle (Calvin cycle) in plants and cyanobacteria that perform oxygenic photosynthesis, (2) reductive citrate cycle in photosynthetic green sulfur bacteria and some chemolithoautotrophs, (3) 3-hydroxypropionate bi-cycle in photosynthetic green nonsulfur bacteria, two variants of 4-hydroxybutyrate pathways in Crenarchaeota called (4) hydroxypropionate-hydroxybutyrate cycle and (5) dicarboxylate-hydroxybutyrate cycle, and (6) reductive acetyl-CoA pathway in methanogenic bacteria.

Modules complete in this genome
- Serine biosynthesis, glycerate-3P => serine (M00020)
- Cysteine biosynthesis, serine => cysteine (M00021)
- Citrate cycle, first carbon oxidation, oxaloacetate => 2-oxoglutarate (M00010)
- Citrate cycle, second carbon oxidation, 2-oxoglutarate => oxaloacetate (M00011)
- Glyoxylate cycle (M00012)
- Glycolysis, core module involving three-carbon compounds (M00002)
- PRPP biosynthesis, ribose-5P => PRPP (M00005)
- Glycolysis (Embden-Meyerhof pathway), glucose => pyruvate (M00001)
- Pentose phosphate pathway, non-oxidative phase, fructose-6P => ribose-5P (M00007)
- Citrate cycle (TCA cycle, Krebs cycle) (M00009)
- Glycine cleavage system (M00621)
- Phosphate acetyltransferase-acetate kinase pathway, acetyl-CoA => acetate (M00579)
- CAM (Crassulacean acid metabolism), dark (M00168)
- Pyruvate oxidation, pyruvate => acetyl-CoA (M00307)
- Reductive pentose phosphate cycle (Calvin cycle) (M00165)
